243273.25 (emmamglass/ProbioticsAndWomensHealth), a genome-scale metabolic model of Mycoplasmoides genitalium G37: subsystems with one or two reactions
The model file names no subsystems; reactions are grouped by the subsystem or pathway that their identifiers have in BiGG, VMH, KEGG or MetaCyc, so a group may be only a fragment of its pathway.
Identifiers like dpr:Despr_1292 are KEGG genes, often of other species, which seem to stand in for this genome's matching genes.

Vitamin B6 metabolism
- 3-Amino-2-oxopropyl phosphate + 1-deoxy-D-xylulose5-phosphate => 2 H2O + Phosphate + Pyridoxine phosphate + H+ in the cytosol. pyridoxine 5'-phosphate synthase (EC 2.6.99.2), encoded by dpr:Despr_1292.

Sulfur metabolism
- 3-phosphoadenylylsulfate + H2O => APS + Phosphate in the cytosol. 3'-Phospho-5'-Adenylyl Sulfate 3'-Phosphohydrolase (EC 3.1.3.7), encoded by mge:MG_190 or mge:MG_371.

Aminoacyl-tRNA biosynthesis
- ATP + L-Glutamine + Glu-tRNA(Gln) + H2O <=> ADP + L-Glutamate + Gln-tRNA(Gln) + Phosphate + H+ in the cytosol. Glu-Trna(Gln):L-Glutamine Amido-Ligase(Adp-Forming) (EC 6.3.5.7), encoded by mge:MG_100 or smir:SMM_1073 or mge:MG_099.
- Asn-tRNA(Asn) + ADP + Phosphate + L-Glutamate + 2 H+ <=> Asp-tRNA(Asn) + H2O + ATP + L-Glutamine in the cytosol. Asp-tRNA(Asn):L-glutamine amido-ligase (ADP-forming) (EC 6.3.5.6), encoded by mge:MG_100 or smir:SMM_1073 or mge:MG_099.

pyruvate fermentation to acetate and lactate I
- CoA + Pyruvate + NAD <=> CO2 + Acetyl-CoA + NADH in the cytosol. Pyruvate Dehydrogenase (EC 1.2.1.-, 1.2.1.M10, 1.2.4.1), encoded by mge:MG_271 or mge:MG_273 or mge:MG_272 or mge:MG_274.

Glyoxylate and dicarboxylate metabolism
- Glycine + NAD + Tetrahydrofolate <=> NH3 + 5-10-Methylenetetrahydrofolate + NADH + CO2 in the cytosol. Aminomethyltransferase (EC 1.4.4.2, 1.8.1.4, 2.1.2.10), encoded by mge:MG_271.

superpathway of cytosolic glycolysis (plants), pyruvate dehydrogenase and TCA cycle
- 2-Oxoglutarate + NAD + CoA <=> Succinyl-CoA + NADH + CO2 in the cytosol. 2-Oxoglutarate dehydrogenase complex (EC 1.2.1.M9, 1.2.4.2, 1.8.1.4), encoded by mge:MG_271.

Ubiquinone and other terpenoid-quinone biosynthesis
- L-Tyrosine + 2-Oxoglutarate <=> p-hydroxyphenylpyruvate + L-Glutamate in the cytosol. Tyrosine Transaminase (EC 2.6.1.1, 2.6.1.5, 2.6.1.57), encoded by mdv:C5Q96_00430.
- mql7 + NADH + H+ <=> Menaquinol + NAD in the cytosol. Nadh:Menaquinone Oxidoreductase (EC 1.6.5.2), encoded by ess:ATZ33_10240.

Phenylalanine, tyrosine and tryptophan biosynthesis
- Oxaloacetate + Pretyrosine <=> L-Aspartate + Prephenate in the cytosol. L-arogenate:2-oxoglutarate aminotransferase (EC 2.6.1.57, 2.6.1.78), encoded by mdv:C5Q96_00430.
- Anthranilate + PRPP => N-5-phosphoribosyl-anthranilate + PPi + H+ in the cytosol. ANPRT (EC 2.4.2.18), encoded by daa:AKL17_1428.

molybdenum cofactor biosynthesis
- Molybdate + 5'-O-{[({[(5aR,8R,9aR)-2-amino-4-oxo-6-sulfanyl-7-sulfido-3,5,5a,8,9a,10-hexahydro-4H-pyrano[3,2-g]pteridin-8-yl]methoxy}phosphinato)oxy]phosphinato}adenosine + H+ <=> Mo-molybdopterin + H2O + AMP in the cytosol. Adenylyl-Molybdopterin:Molybdate Molybdate Transferase (Amp-Forming) (EC 2.10.1.1), encoded by iva:Isova_2221 or aai:AARI_04680.

Pentose and glucuronate interconversions
- Glucose-1-phosphate + UTP <=> PPi + UDP-glucose in the cytosol. GALU (EC 2.7.7.9), encoded by mge:MG_453.

Nitrogen metabolism
- Carbamate + ATP <=> ADP + Carbamoylphosphate in the cytosol. ATP:carbamate phosphotransferase (EC 2.7.2.2), encoded by haxi:HAALTHF_04080n.
- 16 H2O + 16 ATP + N2 + 8 Reducedferredoxin <=> 16 ADP + 16 Phosphate + 2 NH3 + 6 H+ + 8 Oxidizedferredoxin + H2 in the cytosol. reduced ferredoxin:dinitrogen oxidoreductase (ATP-hydrolysing) (EC 1.18.6.1), no gene assigned.

Alanine, aspartate and glutamate metabolism
- H2O + L-Glutamine => NH3 + L-Glutamate in the cytosol. GLUN (EC 3.5.1.2, 3.5.1.38, 6.3.5.4), encoded by haxi:HAALTHF_04080n.
- L-Aspartate <=> NH3 + Fumarate in the cytosol. L-Aspartate ammonia-lyase (EC 3.5.1.38, 4.3.1.1), no gene assigned.

glycerol degradation V
- Glycerone + Phosphoenolpyruvate => Pyruvate + Glycerone-phosphate in the cytosol. Phosphoenolpyruvate:glycerone phosphotransferase (EC 2.7.1.121), encoded by sfw:WN53_04215.

Biosynthesis of ansamycins
- Aminofructose 6-phosphate + ribose-5-phosphate <=> Iminoerythrose 4-phosphate + Sedoheptulose7-phosphate in the cytosol. 1-deoxy-1-imino-D-erythrose 4-phosphate synthase (EC 2.2.1.1), encoded by mge:MG_066.

Carbon fixation in photosynthetic organisms
- D-fructose-6-phosphate + Glyceraldehyde3-phosphate <=> D-Erythrose4-phosphate + D-Xylulose5-phosphate in the cytosol. Transketolase, Putative (EC 2.2.1.1), encoded by mge:MG_066.
- Glycerone-phosphate + D-Erythrose4-phosphate <=> Sedoheptulose 1,7-bisphosphate in the cytosol. Sedoheptulose 1,7-Bisphosphate D-Glyceraldehyde-3-Phosphate-Lyase (EC 4.1.2.-, 4.1.2.13), encoded by mge:MG_023.

Porphyrin and chlorophyll metabolism
- Cobalt-precorrin 5B + S-Adenosyl-L-methionine <=> S-Adenosyl-homocysteine + Cobalt-precorrin 6 + H+ in the cytosol. S-Adenosyl-L-Methionine:Cobalt-Precorrin-5B (C1)-Methyltransferase (EC 2.1.1.195), encoded by pth:PTH_0951.

Taurine and hypotaurine metabolism
- Acetate + ATP <=> Acetylphosphate + ADP in the cytosol. Acetate Kinase (Ec:2.7.2.1) (EC 2.7.2.15), encoded by mge:MG_357.
- Phosphate + Acetyl-CoA <=> CoA + Acetylphosphate in the cytosol. Acetyl-Coa:Phosphate Acetyltransferase (EC 2.3.1.8), encoded by mge:MG_299.

Lipoic acid metabolism
- (R)-Lipoic acid + ATP => PPi + Lipoyl-AMP in the cytosol. ATP:lipoate adenylyltransferase (EC 2.7.7.63), encoded by mge:MG_270.
- Lipoyl-AMP + Apoprotein <=> Protein N6-(lipoyl)lysine + AMP + 2 H+ in the cytosol. rxn07585 (EC 2.7.7.63), encoded by mge:MG_270.

Fatty Acid Degradation
- Crotonyl-CoA + H2O <=> (S)-3-Hydroxybutyryl-CoA in the cytosol. Probable Enoyl-Coa Hydratase/Isomerase (EC 4.2.1.-, 4.2.1.17, 4.2.1.55), encoded by dex:HWD60_13890.

beta-Alanine metabolism
- 3-Hydroxypropanoyl-CoA <=> Acrylyl-CoA + H2O in the cytosol. 3-Hydroxypropionyl-CoA hydro-lyase (EC 4.2.1.116, 4.2.1.17), encoded by dex:HWD60_13890.
- 2-Oxoglutarate + beta-Alanine <=> L-Glutamate + 3-Oxopropanoate in the cytosol. Beta-Alanine:2-Oxoglutarate Aminotransferase (EC 2.6.1.19, 2.6.1.55), no gene assigned.

unsaturated, even numbered fatty acid beta-oxidation
- 3-Hydroxybutanoyl-CoA <=> H2O + Crotonyl-CoA in the cytosol. Atech2 (EC 4.2.1.119, 4.2.1.17, 4.2.1.55), encoded by dex:HWD60_13890.

pyoverdine I biosynthesis
- L-Lysine + L-Arginine + 2 L-Threonine + L-2,4-Diaminobutyrate + 2 N5-formyl-N5-hydroxy-L-ornithine + 11 ATP + L-Glutamate + 2 L-Serine + L-Tyrosine <=> ferribactin + H2O + 11 PPi + 11 AMP + 22 H+ in the cytosol. rxn42091_c, no gene assigned.
- 2 N5-formyl-N5-hydroxy-L-ornithine + L-Glutamate + L-Lysine + L-Arginine + 2 L-Serine + L-Tyrosine + 2 L-Threonine + L-2,4-Diaminobutyrate <=> ferribactin + 12 H2O in the cytosol. RXN-11126, no gene assigned.

L-lysine degradation IX
- Pyruvate + L-Lysine <=> Allysine + L-Alanine in the cytosol. L-Lysine:Pyruvate Aminotransferase, no gene assigned.

superpathway of branched chain amino acid biosynthesis
- L-Threonine <=> 2-Aminobut-2-enoate + H2O in the cytosol. rxn45899_c, no gene assigned.

nitrate reduction I (denitrification)
- Nitrite [extracellular] + Nitrate [extracellular] <=> Nitrite [cytosol] + Nitrate [cytosol]. Trans-Rxn0-239.Cp, no gene assigned.

NAD de novo biosynthesis II (from tryptophan)
- L-Tryptophan + O2 => N-formyl-L-kynurenine in the cytosol. Indoleamine 2,3-Dioxygenase (EC 1.13.11.11, 1.13.11.52), no gene assigned.
- N-formyl-L-kynurenine + H2O <=> Formate + L-Kynurenine + H+ in the cytosol. rxn41825_c (EC 3.5.1.9), no gene assigned.

nitrite-dependent anaerobic methane oxidation
- 2 NO <=> N2 + O2 in the cytosol. R09996, no gene assigned.

L-methionine degradation II
- L-Methionine <=> MTTL + 2-Aminobut-2-enoate in the cytosol. L-methionine methanethiol-lyase (EC 4.4.1.11), no gene assigned.

L-lysine biosynthesis I
- Pyruvate + L-Aspartate4-semialdehyde => Dihydrodipicolinate + 2 H2O + H+ in the cytosol. L-Aspartate-4-Semialdehyde Hydro-Lyase (Adding Pyruvate And Cyclizing) (EC 4.2.1.52), no gene assigned.

anhydromuropeptides recycling II
- L-Ala-D-Glu-meso-A2pm + ATP + UDP-MurNAc => ADP + Phosphate + H+ + UDP-N-acetylmuramoyl-L-alanyl-D-gamma-glutamyl-meso-2-6-diaminopimelate in the cytosol. rxn41830_c (EC 6.3.2.45), no gene assigned.

Bisphenol degradation
- 4-Hydroxyphenylacetate + H2O <=> Quinol + Acetate in the cytosol. aryl-ester hydrolase (EC 3.1.1.-, 3.1.1.2), no gene assigned.

hydrogen production I
- 2 Oxidized-ferredoxins + NAD + 2 H2 <=> 2 Reduced-ferredoxins + NADH + 3 H+ in the cytosol. bifurcating [FeFe] hydrogenase (EC 1.12.1.4), no gene assigned.

L-methionine biosynthesis IV (archaea)
- 3 H+ + H2S + L-Aspartate4-semialdehyde + 2 Reduced-ferredoxins <=> Homocysteine + H2O + 2 Oxidized-ferredoxins in the cytosol. rxn41427_c (EC 2.8.1.m), no gene assigned.

dimethyl sulfide biosynthesis from methionine
- H2O + L-Methionine => NH3 + 2-Oxobutyrate + MTTL in the cytosol. Methionine G-Lyase (EC 4.4.1.11), no gene assigned.

polyisoprenoid biosynthesis (E. coli)
- H2O + Bactoprenyl diphosphate => Phosphate + 2 H+ + (2Z,6Z,10Z,14Z,18Z,22Z,26Z,30Z,34E,38E)-3,7,11,15,19,23,27,31,35,39,43-undecamethyltetratetraconta-2,6,10,14,18,22,26,30,34,38,42-undecaen-1-yl phosphate in the cytosol. C55-Isoprenyl Pyrophosphatase (EC 3.6.1.27), no gene assigned.

archaetidylserine and archaetidylethanolamine biosynthesis
- (2S)-2,3-bis{[(3R,7R,11R)-3,7,11,15-tetramethylhexadecyl]oxy}propyl phosphate + 16 Oxidized-ferredoxins <=> 2,3-Bis-O-(geranylgeranyl)glycerol 1-phosphate + 16 H+ + 16 Reduced-ferredoxins in the cytosol. rxn45744_c, no gene assigned.
- 8 NAD(P)+ + (2S)-2,3-bis{[(3R,7R,11R)-3,7,11,15-tetramethylhexadecyl]oxy}propyl phosphate <=> 8 H+ + 2,3-Bis-O-(geranylgeranyl)glycerol 1-phosphate + 8 NADH-P-OR-NOP in the cytosol. rxn46348_c (EC 1.3.1.101), no gene assigned.

nitrogen fixation II (flavodoxin)
- 6 Reduced-flavodoxins + H2O + ATP + 7 H+ + N2 <=> 6 Oxidized-flavodoxins + ADP + Phosphate + 2 NH3 in the cytosol. Reduced Flavodoxin:Dinitrogen Oxidoreductase (Atp-Hydrolysing) (EC 1.19.6.1), no gene assigned.

Valine, leucine and isoleucine biosynthesis
- Pyruvate + H+ + 2-Oxobutyrate <=> CO2 + 2-Aceto-2-hydroxybutanoate in the cytosol. 2-aceto-2-hydroxy-butyrate synthase (EC 2.2.1.6), no gene assigned.
- L-Isoleucine + H2O + NAD <=> 3MOP + NADH + NH3 + H+ in the cytosol. L-Isoleucine:NAD+ oxidoreductase(deaminating) (EC 1.4.1.9), no gene assigned.

L-lysine degradation XI (mammalian)
- NAD(P)+ + H2O + Allysine <=> L-2-Aminoadipate + NADH-P-OR-NOP + 2 H+ in the cytosol. L-Alpha-Aminoadipate Delta-Semialdehyde:Nad+ Oxidoreductase (EC 1.2.1.31), no gene assigned.

mevalonate pathway II (archaea)
- 5-phosphomevalonate + H+ => H2O + CO2 + Isopentenyl phosphate in the cytosol. phosphomevalonate decarboxylase, no gene assigned.

poly(ribitol phosphate) wall teichoic acid biosynthesis I (B. subtilis)
- Undecaprenyl diphospho N-acetyl-glucosamine + UDP-N-acetyl-D-mannosamine <=> N-Acetyl-beta-D-mannosaminyl-1,4-N-acetyl-D- glucosaminyldiphosphoundecaprenol + UDP in the cytosol. Udp-N-Acetyl-D-Mannosamine:N-Acetyl-Beta-D-Glucosaminyldiphosphoundecaprenol Beta-1,4-N-Acetylmannosaminyltransferase (EC 2.4.1.187), no gene assigned.

indole-3-acetate degradation
- O2 + 3 H+ + Anthranilate + NADH-P-OR-NOP <=> Catechol + CO2 + NH3 + NAD(P)+ in the cytosol. Anthranilate Hydroxylase (EC 1.14.12.1), no gene assigned.

enterobacterial common antigen biosynthesis
- UDP-N-acetylglucosamine + (2Z,6Z,10Z,14Z,18Z,22Z,26Z,30Z,34E,38E)-3,7,11,15,19,23,27,31,35,39,43-undecamethyltetratetraconta-2,6,10,14,18,22,26,30,34,38,42-undecaen-1-yl phosphate <=> UMP + Undecaprenyl diphospho N-acetyl-glucosamine in the cytosol. Weca (EC 2.7.8.33), no gene assigned.

assimilatory sulfate reduction II
- 3 H2O + H2S + 6 Oxidized-ferredoxins <=> Sulfite + 6 H+ + 6 Reduced-ferredoxins in the cytosol. SULFITE-REDUCTASE-FERREDOXIN-RXN (EC 1.8.7.1), no gene assigned.

orthanilate degradation
- (2Z,4E)-2-hydroxyhexa-2,4-dienedioate <=> (3E)-2-oxohex-3-enedioate in the cytosol. RXN-13120, no gene assigned.

Tryptophan metabolism
- L-Kynurenine + H2O => L-Alanine + H+ + Anthranilate in the cytosol. L-Kynurenine hydrolase (EC 3.7.1.3), no gene assigned.

Monoterpenoid biosynthesis
- Geranyldiphosphate + H2O <=> Fenchyl alcohol + PPi + H+ in the cytosol. Geranyl-Diphosphate Diphosphate-Lyase [Cyclizing, (-)-Endo-Fenchol-Forming] (EC 4.2.3.10), no gene assigned.

nitrogen fixation I (ferredoxin)
- 16 H2O + 16 ATP + N2 + 8 Reduced-ferredoxins <=> 16 ADP + 16 Phosphate + 2 NH3 + 6 H+ + H2 + 8 Oxidized-ferredoxins in the cytosol. NITROGENASE-RXN (EC 1.18.6.1), no gene assigned.

Chlorocyclohexane and chlorobenzene degradation
- NADPH + O2 + H+ + Quinol => H2O + NADP + Hydroxyquinol in the cytosol. phenol,NADPH:oxygen oxidoreductase (2-hydroxylating) (EC 1.14.13.-), no gene assigned.

2-amino-3-carboxymuconate semialdehyde degradation to glutaryl-CoA
- 2-Oxoadipate + NAD <=> NADH + H+ + (3E)-2-oxohex-3-enedioate in the cytosol. rxn44063_c, no gene assigned.

4-aminophenol degradation
- H2O + H+ + p-Aminophenol <=> NH3 + Quinol in the cytosol. benzene-1,4-diol synthase (EC 3.5.4.-), no gene assigned.

Carbon fixation pathways in prokaryotes
- 5-Methyltetrahydrofolate + CoA + CO => Acetyl-CoA + H+ + Tetrahydrofolate in the cytosol. rxn40099_c, no gene assigned.

iron reduction and absorption
- 2 Fe2+ [extracellular] <=> 2 Fe2+ [cytosol]. RXN-9458.ce, no gene assigned.

capsaicin biosynthesis
- Isobutyryl-CoA + 2 Malonyl-acyl-carrierprotein- + 3 H2O + H+ <=> (E)-8-methyl-6-nonenoate + 4 O2 + CoA + 2 ACP in the cytosol. RXN-8926, no gene assigned.
- 9 NADPH + 8 H+ + Isobutyryl-CoA + 2 Malonyl-acyl-carrierprotein- <=> 5 H2O + 9 NADP + CoA + 2 ACP + (E)-8-methyl-6-nonenoate in the cytosol. rxn41088_c, no gene assigned.

D-Alanine metabolism
- D-Alanine + 2-Oxoglutarate <=> Pyruvate + D-Glutamate in the cytosol. D-Alanine Aminotransferase (EC 2.6.1.21), no gene assigned.

Benzoate degradation
- O2 + Catechol => 2-Hydroxymuconic semialdehyde + H+ in the cytosol. Catechol:oxygen 2,3-oxidoreductase(decyclizing) (EC 1.13.11.2), no gene assigned.

oxalate degradation I
- Oxalate + 2 Oxidized-ferredoxins <=> 2 CO2 + 2 Reduced-ferredoxins in the cytosol. rxn45616_c (EC 1.2.7.10), no gene assigned.

Tyrosine metabolism
- 2 p-hydroxyphenylpyruvate + O2 => 2 4-Hydroxyphenylacetate + 2 CO2 in the cytosol. 4-Hydroxyphenylpyruvate:oxygen oxidoreductase (decarboxylating) (EC 1.2.3.13), no gene assigned.

orcinol degradation
- Acetylpyruvate + H2O => Pyruvate + Acetate + H+ in the cytosol. 2,4-Dioxopentanoate Acetylhydrolase (EC 3.7.1.6), no gene assigned.

L-leucine degradation I
- NAD + CoA + 4MOP <=> Isovaleryl-CoA + NADH + CO2 in the cytosol. 4-Methyl-2-Oxopentanoate:Nad+ Oxidoreductase (Coa-Mehtylpropanoylating) (EC 1.2.1.25), no gene assigned.

toluene degradation IV (aerobic) (via catechol)
- H2O + NAD + 2-Hydroxymuconic semialdehyde <=> NADH + 2 H+ + (2Z,4E)-2-hydroxyhexa-2,4-dienedioate in the cytosol. rxn40789_c (EC 1.2.1.85), no gene assigned.